Carnitine shuttle (endoplasmic reticular) in Homo sapiens
Subsystem of blankName (saracardoso/Metabolic_Models), a genome-scale metabolic model of Homo sapiens. It holds 131 reactions and 7 genes.

1. MAR02780, EC 2.3.1.7
   CoA + O-acetylcarnitine <=> acetyl-CoA + L-carnitine  (endoplasmic reticulum)
   Genes: CRAT
   Evidence: PMID 14598172, 2351134, 6361812, 8132483
   KEGG R02396; MetaNetX MNXR96926

2. MAR02778
   L-carnitine [cytosol] + O-acetylcarnitine [endoplasmic reticulum] <=> L-carnitine [endoplasmic reticulum] + O-acetylcarnitine [cytosol]
   Genes: SLC22A5
   Evidence: PMID 14598172, 18406340, 6361812, 8132483, 1735445, 1988962, 2351134, 2355017, 7892212
   MetaNetX MNXR96898

3. MAR02783
   L-carnitine [cytosol] + malonyl-carnitin [endoplasmic reticulum] <=> L-carnitine [endoplasmic reticulum] + malonyl-carnitin [cytosol]
   Genes: SLC25A20 or SLC25A29
   Evidence: PMID 14598172, 18406340, 6361812, 8132483, 1735445, 1988962, 2351134, 2355017, 7892212
   MetaNetX MNXR105420

4. MAR02785, EC 2.3.1.7
   CoA + malonyl-carnitin <=> L-carnitine + malonyl-CoA  (endoplasmic reticulum)
   Genes: CRAT
   Evidence: PMID 1735445, 1988962, 2355017, 6361812, 7892212
   KEGG R01923; MetaNetX MNXR105343, MNXR107232

5. MAR02787
   dodecanoylcarnitine [endoplasmic reticulum] + L-carnitine [cytosol] <=> dodecanoylcarnitine [cytosol] + L-carnitine [endoplasmic reticulum]
   Genes: SLC22A5

6. MAR02788, EC 2.3.1.7
   CoA + dodecanoylcarnitine <=> lauroyl-CoA + L-carnitine  (endoplasmic reticulum)
   Genes: CRAT

7. MAR02789
   L-carnitine [cytosol] + tridecanoylcarnitine [endoplasmic reticulum] <=> L-carnitine [endoplasmic reticulum] + tridecanoylcarnitine [cytosol]
   Genes: SLC22A5

8. MAR02790, EC 2.3.1.7
   CoA + tridecanoylcarnitine <=> L-carnitine + tridecanoyl-CoA  (endoplasmic reticulum)
   Genes: CRAT

9. MAR02791
   L-carnitine [cytosol] + tetradecanoylcarnitine [endoplasmic reticulum] <=> L-carnitine [endoplasmic reticulum] + tetradecanoylcarnitine [cytosol]
   Genes: SLC22A5

10. MAR02792, EC 2.3.1.7
   CoA + tetradecanoylcarnitine <=> L-carnitine + myristoyl-CoA  (endoplasmic reticulum)
   Genes: CRAT

11. MAR02793
   L-carnitine [cytosol] + tetradecenoylcarnitine(5) [endoplasmic reticulum] <=> L-carnitine [endoplasmic reticulum] + tetradecenoylcarnitine(5) [cytosol]
   Genes: SLC22A5

12. MAR02794, EC 2.3.1.7
   (9E)-tetradecenoyl-CoA + L-carnitine <=> CoA + tetradecenoylcarnitine(5)  (endoplasmic reticulum)
   Genes: CRAT

13. MAR02795
   L-carnitine [cytosol] + tetradecenoylcarnitine(7) [endoplasmic reticulum] <=> L-carnitine [endoplasmic reticulum] + tetradecenoylcarnitine(7) [cytosol]
   Genes: SLC22A5

14. MAR02796, EC 2.3.1.7
   (7Z)-tetradecenoyl-CoA + L-carnitine <=> CoA + tetradecenoylcarnitine(7)  (endoplasmic reticulum)
   Genes: CRAT

15. MAR02797
   L-carnitine [cytosol] + tetradecenoylcarnitine(9) [endoplasmic reticulum] <=> L-carnitine [endoplasmic reticulum] + tetradecenoylcarnitine(9) [cytosol]
   Genes: SLC22A5

16. MAR02798, EC 2.3.1.7
   5-tetradecenoyl-CoA + L-carnitine <=> CoA + tetradecenoylcarnitine(9)  (endoplasmic reticulum)
   Genes: CRAT

17. MAR02799
   L-carnitine [cytosol] + pentadecanoylcarnitine [endoplasmic reticulum] <=> L-carnitine [endoplasmic reticulum] + pentadecanoylcarnitine [cytosol]
   Genes: SLC22A5

18. MAR02800, EC 2.3.1.7
   CoA + pentadecanoylcarnitine <=> L-carnitine + pentadecanoyl-CoA  (endoplasmic reticulum)
   Genes: CRAT

19. MAR02801
   L-carnitine [cytosol] + L-palmitoylcarnitine [endoplasmic reticulum] <=> L-carnitine [endoplasmic reticulum] + L-palmitoylcarnitine [cytosol]
   Genes: SLC22A5
   Evidence: PMID 14598172, 18406340, 6361812, 8132483, 1735445, 1988962, 2351134, 2355017, 7892212, 9399886
   MetaNetX MNXR105417

20. MAR02803, EC 2.3.1.7
   CoA + L-palmitoylcarnitine <=> L-carnitine + palmitoyl-CoA  (endoplasmic reticulum)
   Genes: CRAT
   Evidence: PMID 1735445, 1988962, 2355017, 6361812, 7892212, 7711730
   KEGG R01923; MetaNetX MNXR107232, MNXR96384

21. MAR02805
   hexadecenoylcarnitine(9) [endoplasmic reticulum] + L-carnitine [cytosol] <=> hexadecenoylcarnitine(9) [cytosol] + L-carnitine [endoplasmic reticulum]
   Genes: SLC22A5

22. MAR02806, EC 2.3.1.7
   7-hexadecenoyl-CoA + L-carnitine <=> CoA + hexadecenoylcarnitine(9)  (endoplasmic reticulum)
   Genes: CRAT

23. MAR02807
   L-carnitine [cytosol] + palmitoleoyl-carnitine [endoplasmic reticulum] <=> L-carnitine [endoplasmic reticulum] + palmitoleoyl-carnitine [cytosol]
   Genes: SLC22A5
   Evidence: PMID 14598172, 18406340, 6361812, 8132483, 1735445, 1988962, 2351134, 2355017, 7892212
   MetaNetX MNXR105418

24. MAR02809, EC 2.3.1.7
   CoA + palmitoleoyl-carnitine <=> L-carnitine + palmitoleoyl-CoA  (endoplasmic reticulum)
   Genes: CRAT
   Evidence: PMID 1735445, 1988962, 2355017, 6361812, 7892212
   KEGG R01923; MetaNetX MNXR107232, MNXR96387

25. MAR02811
   heptadecanoylcarnitine [endoplasmic reticulum] + L-carnitine [cytosol] <=> heptadecanoylcarnitine [cytosol] + L-carnitine [endoplasmic reticulum]
   Genes: SLC22A5

26. MAR02812, EC 2.3.1.7
   CoA + heptadecanoylcarnitine <=> heptadecanoyl-CoA + L-carnitine  (endoplasmic reticulum)
   Genes: CRAT

27. MAR02813
   heptadecenoylcarnitine(7) [endoplasmic reticulum] + L-carnitine [cytosol] <=> heptadecenoylcarnitine(7) [cytosol] + L-carnitine [endoplasmic reticulum]
   Genes: SLC22A5

28. MAR02814, EC 2.3.1.7
   (10Z)-heptadecenoyl-CoA + L-carnitine <=> CoA + heptadecenoylcarnitine(7)  (endoplasmic reticulum)
   Genes: CRAT

29. MAR02815
   heptadecenoylcarnitine(8) [endoplasmic reticulum] + L-carnitine [cytosol] <=> heptadecenoylcarnitine(8) [cytosol] + L-carnitine [endoplasmic reticulum]
   Genes: SLC22A5

30. MAR02816, EC 2.3.1.7
   9-heptadecenoyl-CoA + L-carnitine <=> CoA + heptadecenoylcarnitine(8)  (endoplasmic reticulum)
   Genes: CRAT

31. MAR02817
   L-carnitine [cytosol] + stearoylcarnitine [endoplasmic reticulum] <=> L-carnitine [endoplasmic reticulum] + stearoylcarnitine [cytosol]
   Genes: SLC22A5

32. MAR02819, EC 2.3.1.7
   CoA + stearoylcarnitine <=> L-carnitine + stearoyl-CoA  (endoplasmic reticulum)
   Genes: CRAT

33. MAR02821
   L-carnitine [cytosol] + octadecenoylcarnitine(5) [endoplasmic reticulum] <=> L-carnitine [endoplasmic reticulum] + octadecenoylcarnitine(5) [cytosol]
   Genes: SLC22A5

34. MAR02822, EC 2.3.1.7
   (13Z)-octadecenoyl-CoA + L-carnitine <=> CoA + octadecenoylcarnitine(5)  (endoplasmic reticulum)
   Genes: CRAT

35. MAR02823
   L-carnitine [cytosol] + octadecenoylcarnitine(7) [endoplasmic reticulum] <=> L-carnitine [endoplasmic reticulum] + octadecenoylcarnitine(7) [cytosol]
   Genes: SLC22A5

36. MAR02824, EC 2.3.1.7
   CoA + octadecenoylcarnitine(7) <=> cis-vaccenoyl-CoA + L-carnitine  (endoplasmic reticulum)
   Genes: CRAT

37. MAR02825
   L-carnitine [endoplasmic reticulum] + L-oleoylcarnitine [cytosol] => L-carnitine [cytosol] + L-oleoylcarnitine [endoplasmic reticulum]
   Genes: SLC22A5
   Evidence: PMID 14598172, 18406340, 6361812, 8132483, 1735445, 1988962, 2351134, 2355017, 7892212

38. MAR02831
   L-carnitine [cytosol] + octadecenoylcarnitine(11) [endoplasmic reticulum] <=> L-carnitine [endoplasmic reticulum] + octadecenoylcarnitine(11) [cytosol]
   Genes: SLC22A5

39. MAR02827, EC 2.3.1.7
   CoA + L-oleoylcarnitine <=> L-carnitine + oleoyl-CoA  (endoplasmic reticulum)
   Genes: CRAT
   Evidence: PMID 1735445, 1988962, 2355017, 6361812, 7892212

40. MAR02829
   (9E)-octadecenoylcarnitine [cytosol] + L-carnitine [endoplasmic reticulum] => (9E)-octadecenoylcarnitine [endoplasmic reticulum] + L-carnitine [cytosol]
   Genes: SLC22A5

41. MAR02830, EC 2.3.1.7
   (9E)-octadecenoylcarnitine + CoA => (9E)-octadecenoyl-CoA + L-carnitine  (endoplasmic reticulum)
   Genes: CRAT

42. MAR02832, EC 2.3.1.7
   (7Z)-octadecenoyl-CoA + L-carnitine <=> CoA + octadecenoylcarnitine(11)  (endoplasmic reticulum)
   Genes: CRAT

43. MAR02833
   (6Z,9Z)-octadecadienoylcarnitine [cytosol] + L-carnitine [endoplasmic reticulum] => (6Z,9Z)-octadecadienoylcarnitine [endoplasmic reticulum] + L-carnitine [cytosol]
   Genes: SLC22A5

44. MAR02834, EC 2.3.1.7
   (6Z,9Z)-octadecadienoylcarnitine + CoA => (6Z,9Z)-octadecadienoyl-CoA + L-carnitine  (endoplasmic reticulum)
   Genes: CRAT

45. MAR02835
   L-carnitine [cytosol] + nonadecanoylcarnitine [endoplasmic reticulum] <=> L-carnitine [endoplasmic reticulum] + nonadecanoylcarnitine [cytosol]
   Genes: SLC22A5

46. MAR02836, EC 2.3.1.7
   CoA + nonadecanoylcarnitine <=> L-carnitine + nonadecanoyl-CoA  (endoplasmic reticulum)
   Genes: CRAT

47. MAR02837
   eicosanoylcarnitine [endoplasmic reticulum] + L-carnitine [cytosol] <=> eicosanoylcarnitine [cytosol] + L-carnitine [endoplasmic reticulum]
   Genes: SLC22A5

48. MAR02838, EC 2.3.1.7
   CoA + eicosanoylcarnitine <=> eicosanoyl-CoA + L-carnitine  (endoplasmic reticulum)
   Genes: CRAT

49. MAR02839
   eicosenoylcarnitine(9) [endoplasmic reticulum] + L-carnitine [cytosol] <=> eicosenoylcarnitine(9) [cytosol] + L-carnitine [endoplasmic reticulum]
   Genes: SLC22A5

50. MAR02840, EC 2.3.1.7
   (11Z)-eicosenoyl-CoA + L-carnitine <=> CoA + eicosenoylcarnitine(9)  (endoplasmic reticulum)
   Genes: CRAT

51. MAR02841
   eicosenoylcarnitine(11) [endoplasmic reticulum] + L-carnitine [cytosol] <=> eicosenoylcarnitine(11) [cytosol] + L-carnitine [endoplasmic reticulum]
   Genes: SLC22A5

52. MAR02842, EC 2.3.1.7
   9-eicosenoyl-CoA + L-carnitine <=> CoA + eicosenoylcarnitine(11)  (endoplasmic reticulum)
   Genes: CRAT

53. MAR02843
   eicosenoylcarnitine(7) [endoplasmic reticulum] + L-carnitine [cytosol] <=> eicosenoylcarnitine(7) [cytosol] + L-carnitine [endoplasmic reticulum]
   Genes: SLC22A5

54. MAR02844, EC 2.3.1.7
   (13Z)-eicosenoyl-CoA + L-carnitine <=> CoA + eicosenoylcarnitine(7)  (endoplasmic reticulum)
   Genes: CRAT

55. MAR02845
   (8Z,11Z)-eicosadienoylcarnitine [cytosol] + L-carnitine [endoplasmic reticulum] <=> (8Z,11Z)-eicosadienoylcarnitine [endoplasmic reticulum] + L-carnitine [cytosol]
   Genes: SLC22A5

56. MAR02846, EC 2.3.1.7
   (8Z,11Z)-eicosadienoyl-CoA + L-carnitine <=> (8Z,11Z)-eicosadienoylcarnitine + CoA  (endoplasmic reticulum)
   Genes: CRAT

57. MAR02847
   (5Z,8Z,11Z)-eicosatrienoylcarnitine [cytosol] + L-carnitine [endoplasmic reticulum] <=> (5Z,8Z,11Z)-eicosatrienoylcarnitine [endoplasmic reticulum] + L-carnitine [cytosol]
   Genes: SLC22A5

58. MAR02848, EC 2.3.1.7
   (5Z,8Z,11Z)-eicosatrienoyl-CoA + L-carnitine <=> (5Z,8Z,11Z)-eicosatrienoylcarnitine + CoA  (endoplasmic reticulum)
   Genes: CRAT

59. MAR02849
   heneicosanoylcarnitine [endoplasmic reticulum] + L-carnitine [cytosol] <=> heneicosanoylcarnitine [cytosol] + L-carnitine [endoplasmic reticulum]
   Genes: SLC22A5

60. MAR02850, EC 2.3.1.7
   CoA + heneicosanoylcarnitine <=> heneicosanoyl-CoA + L-carnitine  (endoplasmic reticulum)
   Genes: CRAT

61. MAR02851
   docosanoylcarnitine [endoplasmic reticulum] + L-carnitine [cytosol] <=> docosanoylcarnitine [cytosol] + L-carnitine [endoplasmic reticulum]
   Genes: SLC22A5

62. MAR02852, EC 2.3.1.7
   CoA + docosanoylcarnitine <=> docosanoyl-CoA + L-carnitine  (endoplasmic reticulum)
   Genes: CRAT

63. MAR02853
   docosenoylcarnitine [endoplasmic reticulum] + L-carnitine [cytosol] <=> docosenoylcarnitine [cytosol] + L-carnitine [endoplasmic reticulum]
   Genes: SLC22A5

64. MAR02854, EC 2.3.1.7
   (13Z)-docosenoyl-CoA + L-carnitine <=> CoA + docosenoylcarnitine  (endoplasmic reticulum)
   Genes: CRAT

65. MAR02855
   docosenoylcarnitine(11) [endoplasmic reticulum] + L-carnitine [cytosol] <=> docosenoylcarnitine(11) [cytosol] + L-carnitine [endoplasmic reticulum]
   Genes: SLC22A5

66. MAR02856, EC 2.3.1.7
   (11Z)-docosenoyl-CoA + L-carnitine <=> CoA + docosenoylcarnitine(11)  (endoplasmic reticulum)
   Genes: CRAT

67. MAR02857
   L-carnitine [cytosol] + octadecatrienoylcarnitine [endoplasmic reticulum] <=> L-carnitine [endoplasmic reticulum] + octadecatrienoylcarnitine [cytosol]
   Genes: SLC22A5

68. MAR02859, EC 2.3.1.7
   CoA + octadecatrienoylcarnitine <=> L-carnitine + linolenoyl-CoA  (endoplasmic reticulum)
   Genes: CRAT

69. MAR02861
   (6Z,9Z,12Z,15Z)-octadecatetraenoylcarnitine [cytosol] + L-carnitine [endoplasmic reticulum] <=> (6Z,9Z,12Z,15Z)-octadecatetraenoylcarnitine [endoplasmic reticulum] + L-carnitine [cytosol]
   Genes: SLC22A5

70. MAR02862, EC 2.3.1.7
   (6Z,9Z,12Z,15Z)-octadecatetraenoyl-CoA + L-carnitine <=> (6Z,9Z,12Z,15Z)-octadecatetraenoylcarnitine + CoA  (endoplasmic reticulum)
   Genes: CRAT

71. MAR02863
   (8Z,11Z,14Z,17Z)-eicosatetraenoylcarnitine [cytosol] + L-carnitine [endoplasmic reticulum] <=> (8Z,11Z,14Z,17Z)-eicosatetraenoylcarnitine [endoplasmic reticulum] + L-carnitine [cytosol]
   Genes: SLC22A5

72. MAR02864, EC 2.3.1.7
   (8Z,11Z,14Z,17Z)-eicosatetraenoyl-CoA + L-carnitine <=> (8Z,11Z,14Z,17Z)-eicosatetraenoylcarnitine + CoA  (endoplasmic reticulum)
   Genes: CRAT

73. MAR02865
   (5Z,8Z,11Z,14Z,17Z)-eicosapentaenoylcarnitine [cytosol] + L-carnitine [endoplasmic reticulum] <=> (5Z,8Z,11Z,14Z,17Z)-eicosapentaenoylcarnitine [endoplasmic reticulum] + L-carnitine [cytosol]
   Genes: SLC22A5

74. MAR02866, EC 2.3.1.7
   (5Z,8Z,11Z,14Z,17Z)-eicosapentaenoyl-CoA + L-carnitine <=> (5Z,8Z,11Z,14Z,17Z)-eicosapentaenoylcarnitine + CoA  (endoplasmic reticulum)
   Genes: CRAT

75. MAR02867
   (7Z,10Z,13Z,16Z,19Z)-docosapentaenoylcarnitine [cytosol] + L-carnitine [endoplasmic reticulum] <=> (7Z,10Z,13Z,16Z,19Z)-docosapentaenoylcarnitine [endoplasmic reticulum] + L-carnitine [cytosol]
   Genes: SLC22A5

76. MAR02868, EC 2.3.1.7
   (7Z,10Z,13Z,16Z,19Z)-docosapentaenoyl-CoA + L-carnitine <=> (7Z,10Z,13Z,16Z,19Z)-docosapentaenoylcarnitine + CoA  (endoplasmic reticulum)
   Genes: CRAT

77. MAR02869
   docosahexaenoylcarnitine [endoplasmic reticulum] + L-carnitine [cytosol] <=> docosahexaenoylcarnitine [cytosol] + L-carnitine [endoplasmic reticulum]
   Genes: SLC22A5

78. MAR02870, EC 2.3.1.7
   (4Z,7Z,10Z,13Z,16Z,19Z)-docosahexaenoyl-CoA + L-carnitine <=> CoA + docosahexaenoylcarnitine  (endoplasmic reticulum)
   Genes: CRAT

79. MAR02871
   (11Z,14Z,17Z)-eicosatrienoylcarnitine [cytosol] + L-carnitine [endoplasmic reticulum] <=> (11Z,14Z,17Z)-eicosatrienoylcarnitine [endoplasmic reticulum] + L-carnitine [cytosol]
   Genes: SLC22A5

80. MAR02872, EC 2.3.1.7
   (11Z,14Z,17Z)-eicosatrienoyl-CoA + L-carnitine <=> (11Z,14Z,17Z)-eicosatrienoylcarnitine + CoA  (endoplasmic reticulum)
   Genes: CRAT

81. MAR02873
   13,16,19-docosatrienoylcarnitine [cytosol] + L-carnitine [endoplasmic reticulum] <=> 13,16,19-docosatrienoylcarnitine [endoplasmic reticulum] + L-carnitine [cytosol]
   Genes: SLC22A5

82. MAR02874, EC 2.3.1.7
   13,16,19-docosatrienoyl-CoA + L-carnitine <=> 13,16,19-docosatrienoylcarnitine + CoA  (endoplasmic reticulum)
   Genes: CRAT

83. MAR02875
   10,13,16,19-docosatetraenoylcarnitine [cytosol] + L-carnitine [endoplasmic reticulum] <=> 10,13,16,19-docosatetraenoylcarnitine [endoplasmic reticulum] + L-carnitine [cytosol]
   Genes: SLC22A5

84. MAR02876, EC 2.3.1.7
   10,13,16,19-docosatetraenoyl-CoA + L-carnitine <=> 10,13,16,19-docosatetraenoylcarnitine + CoA  (endoplasmic reticulum)
   Genes: CRAT

85. MAR02878
   12,15,18,21-tetracosatetraenoylcarnitine [cytosol] + L-carnitine [endoplasmic reticulum] <=> 12,15,18,21-tetracosatetraenoylcarnitine [endoplasmic reticulum] + L-carnitine [cytosol]
   Genes: SLC22A5

86. MAR02879, EC 2.3.1.7
   12,15,18,21-tetracosatetraenoyl-CoA + L-carnitine <=> 12,15,18,21-tetracosatetraenoylcarnitine + CoA  (endoplasmic reticulum)
   Genes: CRAT

87. MAR02880
   L-carnitine [cytosol] + linoleic-carnitine [endoplasmic reticulum] <=> L-carnitine [endoplasmic reticulum] + linoleic-carnitine [cytosol]
   Genes: SLC22A5
   MetaNetX MNXR105419

88. MAR02882, EC 2.3.1.7
   CoA + linoleic-carnitine <=> L-carnitine + linoleoyl-CoA  (endoplasmic reticulum)
   Genes: CRAT
   KEGG R01923; MetaNetX MNXR101105, MNXR107232

89. MAR02884
   gamma-linolenoylcarnitine [endoplasmic reticulum] + L-carnitine [cytosol] <=> gamma-linolenoylcarnitine [cytosol] + L-carnitine [endoplasmic reticulum]
   Genes: SLC22A5

90. MAR02886, EC 2.3.1.7
   CoA + gamma-linolenoylcarnitine <=> gamma-linolenoyl-CoA + L-carnitine  (endoplasmic reticulum)
   Genes: CRAT

91. MAR02888
   eicosatrienoylcarnitine [endoplasmic reticulum] + L-carnitine [cytosol] <=> eicosatrienoylcarnitine [cytosol] + L-carnitine [endoplasmic reticulum]
   Genes: SLC22A5

92. MAR02890, EC 2.3.1.7
   CoA + eicosatrienoylcarnitine <=> dihomo-gamma-linolenoyl-CoA + L-carnitine  (endoplasmic reticulum)
   Genes: CRAT

93. MAR02892
   arachidonyl-carnitine [endoplasmic reticulum] + L-carnitine [cytosol] <=> arachidonyl-carnitine [cytosol] + L-carnitine [endoplasmic reticulum]
   Genes: SLC22A5
   MetaNetX MNXR105421

94. MAR02894, EC 2.3.1.7
   arachidonyl-carnitine + CoA <=> arachidonyl-CoA + L-carnitine  (endoplasmic reticulum)
   Genes: CRAT
   KEGG R01923; MetaNetX MNXR107232, MNXR96400

95. MAR02896
   L-carnitine [cytosol] + ocosatetraenoylcarnitine [endoplasmic reticulum] <=> L-carnitine [endoplasmic reticulum] + ocosatetraenoylcarnitine [cytosol]
   Genes: SLC22A5

96. MAR02897, EC 2.3.1.7
   (7Z,10Z,13Z,16Z)-docosatetraenoyl-CoA + L-carnitine <=> CoA + ocosatetraenoylcarnitine  (endoplasmic reticulum)
   Genes: CRAT

97. MAR02898
   (4Z,7Z,10Z,13Z,16Z)-docosapentaenoylcarnitine [cytosol] + L-carnitine [endoplasmic reticulum] <=> (4Z,7Z,10Z,13Z,16Z)-docosapentaenoylcarnitine [endoplasmic reticulum] + L-carnitine [cytosol]
   Genes: SLC22A5

98. MAR02899, EC 2.3.1.7
   (4Z,7Z,10Z,13Z,16Z)-docosapentaenoyl-CoA + L-carnitine <=> (4Z,7Z,10Z,13Z,16Z)-docosapentaenoylcarnitine + CoA  (endoplasmic reticulum)
   Genes: CRAT

99. MAR02900
   eicosadienoylcarnitine [endoplasmic reticulum] + L-carnitine [cytosol] <=> eicosadienoylcarnitine [cytosol] + L-carnitine [endoplasmic reticulum]
   Genes: SLC22A5

100. MAR02901, EC 2.3.1.7
   (11Z,14Z)-eicosadienoyl-CoA + L-carnitine <=> CoA + eicosadienoylcarnitine  (endoplasmic reticulum)
   Genes: CRAT

101. MAR02902
   (13Z,16Z)-docosadienoylcarnitine [cytosol] + L-carnitine [endoplasmic reticulum] <=> (13Z,16Z)-docosadienoylcarnitine [endoplasmic reticulum] + L-carnitine [cytosol]
   Genes: SLC22A5

102. MAR02903, EC 2.3.1.7
   (13Z,16Z)-docosadienoyl-CoA + L-carnitine <=> (13Z,16Z)-docosadienoylcarnitine + CoA + H+  (endoplasmic reticulum)
   Genes: CRAT

103. MAR02904
   10,13,16-docosatrienoylcarnitine [cytosol] + L-carnitine [endoplasmic reticulum] <=> 10,13,16-docosatrienoylcarnitine [endoplasmic reticulum] + L-carnitine [cytosol]
   Genes: SLC22A5

104. MAR02905, EC 2.3.1.7
   10,13,16-docosatrienoyl-CoA + L-carnitine <=> 10,13,16-docosatrienoylcarnitine + CoA  (endoplasmic reticulum)
   Genes: CRAT

105. MAR02906, EC 2.3.1.21
   CoA + tricosanoylcarnitine <=> L-carnitine + tricosanoyl-CoA  (cytosol)
   Genes: CPT1A or CPT1C or CPT1B

106. MAR02907
   L-carnitine [cytosol] + tricosanoylcarnitine [endoplasmic reticulum] <=> L-carnitine [endoplasmic reticulum] + tricosanoylcarnitine [cytosol]
   Genes: SLC22A5

107. MAR02908, EC 2.3.1.7
   CoA + tricosanoylcarnitine <=> L-carnitine + tricosanoyl-CoA  (endoplasmic reticulum)
   Genes: CRAT

108. MAR02910
   L-carnitine [cytosol] + tetracosanoylcarnitine [endoplasmic reticulum] <=> L-carnitine [endoplasmic reticulum] + tetracosanoylcarnitine [cytosol]
   Genes: SLC22A5

109. MAR02911, EC 2.3.1.7
   CoA + tetracosanoylcarnitine <=> L-carnitine + tetracosanoyl-CoA  (endoplasmic reticulum)
   Genes: CRAT

110. MAR02913
   (15Z)-tetracosenoylcarnitine [cytosol] + L-carnitine [endoplasmic reticulum] <=> (15Z)-tetracosenoylcarnitine [endoplasmic reticulum] + L-carnitine [cytosol]
   Genes: SLC22A5

111. MAR02914, EC 2.3.1.7
   (15Z)-tetracosenoyl-CoA + L-carnitine <=> (15Z)-tetracosenoylcarnitine + CoA  (endoplasmic reticulum)
   Genes: CRAT

112. MAR02909, EC 2.3.1.21
   CoA + tetracosanoylcarnitine <=> L-carnitine + tetracosanoyl-CoA  (cytosol)
   Genes: CPT1A or CPT1C or CPT1B

113. MAR02912, EC 2.3.1.21
   (15Z)-tetracosenoyl-CoA + L-carnitine <=> (15Z)-tetracosenoylcarnitine + CoA  (cytosol)
   Genes: CPT1A or CPT1C or CPT1B

114. MAR02915, EC 2.3.1.21
   CoA + hexacosanoylcarnitine <=> hexacosanoyl-CoA + L-carnitine  (cytosol)
   Genes: CPT1A or CPT1C or CPT1B

115. MAR02916
   hexacosanoylcarnitine [endoplasmic reticulum] + L-carnitine [cytosol] <=> hexacosanoylcarnitine [cytosol] + L-carnitine [endoplasmic reticulum]
   Genes: SLC22A5

116. MAR02917, EC 2.3.1.7
   CoA + hexacosanoylcarnitine <=> hexacosanoyl-CoA + L-carnitine  (endoplasmic reticulum)
   Genes: CRAT

117. MAR02919
   hexacosenoylcarnitine [endoplasmic reticulum] + L-carnitine [cytosol] <=> hexacosenoylcarnitine [cytosol] + L-carnitine [endoplasmic reticulum]
   Genes: SLC22A5

118. MAR02918, EC 2.3.1.21
   CoA + hexacosenoylcarnitine <=> hexacosenoyl-CoA + L-carnitine  (cytosol)
   Genes: CPT1A or CPT1C or CPT1B

119. MAR02921, EC 2.3.1.21
   (9Z,12Z,15Z,18Z,21Z)-tetracosapentaenoyl-CoA + L-carnitine => (9Z,12Z,15Z,18Z,21Z)-tetracosapentaenoylcarnitine + CoA  (cytosol)
   Genes: CPT1A or CPT1C or CPT1B Closed in the default model.

120. MAR02922
   (9Z,12Z,15Z,18Z,21Z)-tetracosapentaenoylcarnitine [cytosol] + L-carnitine [endoplasmic reticulum] <=> (9Z,12Z,15Z,18Z,21Z)-tetracosapentaenoylcarnitine [endoplasmic reticulum] + L-carnitine [cytosol]
   Genes: SLC22A5

121. MAR02923, EC 2.3.1.7
   (9Z,12Z,15Z,18Z,21Z)-tetracosapentaenoyl-CoA + L-carnitine <=> (9Z,12Z,15Z,18Z,21Z)-tetracosapentaenoylcarnitine + CoA  (endoplasmic reticulum)
   Genes: CRAT

122. MAR02924, EC 2.3.1.21
   (9Z,12Z,15Z,18Z)-tetracosatetraenoyl-CoA + L-carnitine => (9Z,12Z,15Z,18Z)-tetracosatetraenoylcarnitine + CoA  (cytosol)
   Genes: CPT1A or CPT1C or CPT1B Closed in the default model.

123. MAR02925
   (9Z,12Z,15Z,18Z)-tetracosatetraenoylcarnitine [cytosol] + L-carnitine [endoplasmic reticulum] <=> (9Z,12Z,15Z,18Z)-tetracosatetraenoylcarnitine [endoplasmic reticulum] + L-carnitine [cytosol]
   Genes: SLC22A5

124. MAR02926, EC 2.3.1.7
   (9Z,12Z,15Z,18Z)-tetracosatetraenoyl-CoA + L-carnitine <=> (9Z,12Z,15Z,18Z)-tetracosatetraenoylcarnitine + CoA  (endoplasmic reticulum)
   Genes: CRAT

125. MAR02927, EC 2.3.1.21
   (6Z,9Z,12Z,15Z,18Z)-tetracosapentaenoyl-CoA + L-carnitine => (6Z,9Z,12Z,15Z,18Z)-tetracosapentaenoylcarnitine + CoA  (cytosol)
   Genes: CPT1A or CPT1C or CPT1B Closed in the default model.

126. MAR02928
   (6Z,9Z,12Z,15Z,18Z)-tetracosapentaenoylcarnitine [cytosol] + L-carnitine [endoplasmic reticulum] <=> (6Z,9Z,12Z,15Z,18Z)-tetracosapentaenoylcarnitine [endoplasmic reticulum] + L-carnitine [cytosol]
   Genes: SLC22A5

127. MAR02929, EC 2.3.1.7
   (6Z,9Z,12Z,15Z,18Z)-tetracosapentaenoyl-CoA + L-carnitine <=> (6Z,9Z,12Z,15Z,18Z)-tetracosapentaenoylcarnitine + CoA  (endoplasmic reticulum)
   Genes: CRAT

128. MAR02930, EC 2.3.1.21
   (6Z,9Z,12Z,15Z,18Z,21Z)-tetracosahexaenoyl-CoA + L-carnitine <=> (6Z,9Z,12Z,15Z,18Z,21Z)-tetracosahexaenoylcarnitine + CoA  (cytosol)
   Genes: CPT1A or CPT1C or CPT1B

129. MAR02931
   (6Z,9Z,12Z,15Z,18Z,21Z)-tetracosahexaenoylcarnitine [cytosol] + L-carnitine [endoplasmic reticulum] <=> (6Z,9Z,12Z,15Z,18Z,21Z)-tetracosahexaenoylcarnitine [endoplasmic reticulum] + L-carnitine [cytosol]
   Genes: SLC22A5

130. MAR02932, EC 2.3.1.7
   (6Z,9Z,12Z,15Z,18Z,21Z)-tetracosahexaenoyl-CoA + L-carnitine <=> (6Z,9Z,12Z,15Z,18Z,21Z)-tetracosahexaenoylcarnitine + CoA  (endoplasmic reticulum)
   Genes: CRAT

131. MAR02920, EC 2.3.1.7
   CoA + hexacosenoylcarnitine <=> hexacosenoyl-CoA + L-carnitine  (endoplasmic reticulum)
   Genes: CRAT

Genes: SLC22A5, CRAT, SLC25A20, SLC25A29, CPT1A, CPT1C, CPT1B